One subsystem of SRR9219816.asm1 (Gibbons-Lab/2021_microbiome_course_data), a genome-scale metabolic model of an organism or community that the file does not name: 193 reactions and 175 genes (part 2 of 2).
The model file names no subsystems; reactions are grouped by the subsystem or pathway that their identifiers have in BiGG, VMH, KEGG or MetaCyc, so a group may be only a fragment of its pathway.

102. Tripeptide transport
   ATP [cytosol] + H2O [cytosol] + Lysine-glutamine-glycine tripeptide [extracellular space] => ADP [cytosol] + H+ [cytosol] + Lysine-glutamine-glycine tripeptide [cytosol] + Phosphate [cytosol]
   Genes: k141_26_4

103. MALTHPabc
   ATP [cytosol] + H2O [cytosol] + Maltoheptaose [extracellular space] => ADP [cytosol] + H+ [cytosol] + Maltoheptaose [cytosol] + Phosphate [cytosol]
   Genes: k141_11_25
   MetaNetX MNXR101352

104. Maltohexaose transport via ABC system
   ATP [cytosol] + H2O [cytosol] + Maltohexaose [extracellular space] => ADP [cytosol] + H+ [cytosol] + Maltohexaose [cytosol] + Phosphate [cytosol]
   Genes: k141_11_25 and k141_25_177 and k141_25_178 and k141_25_179
   MetaNetX MNXR101353

105. Maltotriose transport via ABC system, EC 3.6.3
   ATP [cytosol] + H2O [cytosol] + Maltotriose [extracellular space] => ADP [cytosol] + H+ [cytosol] + Maltotriose [cytosol] + Phosphate [cytosol]
   Genes: k141_25_179 or (k141_11_25 and k141_25_177 and k141_25_178 and k141_25_179)
   MetaNetX MNXR101358

106. Maltose transport via ABC system, EC 3.6.3.19
   ATP [cytosol] + H2O [cytosol] + Maltose [extracellular space] => ADP [cytosol] + H+ [cytosol] + Maltose [cytosol] + Phosphate [cytosol]
   Genes: k141_11_25 or k141_18_58 or k141_25_179 or (k141_18_58 and k141_25_178) or (k141_1_49 and k141_25_177) or (k141_11_25 and k141_16_264 and k141_18_57) or (k141_25_177 and k141_25_178 and k141_25_179)
   Rhea 22132, 22133; MetaNetX MNXR101362

107. Maltose transport via PEP:Pyr PTS
   Maltose [extracellular space] + Phosphoenolpyruvate [cytosol] => Maltose 6'-phosphate [cytosol] + Pyruvate [cytosol]
   Genes: (k141_27_7 and k141_27_8) or (k141_15_268 and k141_27_7 and k141_27_8)
   MetaNetX MNXR101363

108. Malate HNa lactate antiporter
   2 H+ [extracellular space] + L-Lactate [cytosol] + L-Malate [extracellular space] + Sodium [cytosol] => 2 H+ [cytosol] + L-Lactate [extracellular space] + L-Malate [cytosol] + Sodium [extracellular space]
   Genes: k141_16_281
   MetaNetX MNXR101369

109. L malate reversible transport via proton symport
   H+ [extracellular space] + L-Malate [extracellular space] => H+ [cytosol] + L-Malate [cytosol]
   Genes: k141_10_115
   MetaNetX MNXR101372

110. Namalate symporter
   L-Malate [extracellular space] + Sodium [extracellular space] => L-Malate [cytosol] + Sodium [cytosol]
   Genes: k141_10_115
   MetaNetX MNXR101368

111. Na+/malate symporter
   L-Malate [extracellular space] + Sodium [extracellular space] => L-Malate [periplasm] + Sodium [periplasm]
   MetaNetX MNXR101368

112. D-mannose transport via PEP:Pyr PTS
   D-Mannose [extracellular space] + Phosphoenolpyruvate [cytosol] => D-Mannose 6-phosphate [cytosol] + Pyruvate [cytosol]
   Genes: k141_16_22 or k141_24_29 or (k141_15_266 and k141_23_19) or (k141_11_36 and k141_11_37 and k141_11_38) or (k141_11_37 and k141_11_38 and k141_16_225) or (k141_11_37 and k141_11_38 and k141_24_28) or (k141_11_37 and k141_24_29 and k141_24_31) or (k141_16_22 and k141_27_7 and k141_27_8) or (k141_24_29 and k141_27_7 and k141_27_8) or (k141_24_30 and k141_27_7 and k141_27_8) or (k141_24_31 and k141_27_7 and k141_27_8) or (k141_15_268 and k141_27_7 and k141_27_8 and k141_35_36)
   MetaNetX MNXR101401

113. L-Methionine S-oxide transport via ABC system
   ATP [cytosol] + H2O [cytosol] + L-Methionine Sulfoxide [extracellular space] => ADP [cytosol] + H+ [cytosol] + L-Methionine Sulfoxide [cytosol] + Phosphate [cytosol]
   Genes: (k141_16_204 and k141_16_205) or (k141_16_204 and k141_16_279)

114. L-Methionine R-oxide transport via ABC system
   ATP [cytosol] + H2O [cytosol] + L-methionine-R-sulfoxide [extracellular space] => ADP [cytosol] + H+ [cytosol] + L-methionine-R-sulfoxide [cytosol] + Phosphate [cytosol]
   Genes: (k141_16_204 and k141_16_205) or (k141_16_204 and k141_16_279)

115. L methionine R oxide transport via ABC system
   ATP [cytosol] + H2O [cytosol] + L methionine R oxide [extracellular space] => ADP [cytosol] + H+ [cytosol] + L methionine R oxide [cytosol] + Phosphate [cytosol]
   Genes: (k141_15_162 and k141_27_27) or (k141_16_203 and k141_16_204 and k141_16_205)
   MetaNetX MNXR101487

116. L methionine S oxide transport via ABC system
   ATP [cytosol] + H2O [cytosol] + L Methionine S oxide [extracellular space] => ADP [cytosol] + H+ [cytosol] + L Methionine S oxide [cytosol] + Phosphate [cytosol]
   Genes: (k141_15_162 and k141_27_27) or (k141_16_203 and k141_16_204 and k141_16_205)
   MetaNetX MNXR101482

117. L-methionine transport via ABC system
   ATP [cytosol] + H2O [cytosol] + L-Methionine [extracellular space] => ADP [cytosol] + H+ [cytosol] + L-Methionine [cytosol] + Phosphate [cytosol]
   Genes: k141_14_11 or k141_15_162 or k141_18_100 or k141_18_99 or k141_25_156 or k141_27_27 or (k141_15_162 and k141_27_27) or (k141_16_205 and k141_25_156) or (k141_16_277 and k141_16_278) or (k141_16_279 and k141_25_156) or (k141_25_102 and k141_25_156) or (k141_16_203 and k141_16_204 and k141_16_205) or (k141_16_204 and k141_16_205 and k141_16_277) or (k141_16_204 and k141_16_277 and k141_16_279) or (k141_16_205 and k141_16_277 and k141_25_156) or (k141_16_277 and k141_16_278 and k141_16_279) or (k141_16_277 and k141_16_279 and k141_25_156)
   Rhea 29779, 29780; MetaNetX MNXR101489

118. D-Mannitol 1-phosphate transport (transport mechanism unknown - evidence from biolog data)
   D-Mannitol 1-phosphate [extracellular space] <=> D-Mannitol 1-phosphate [cytosol]

119. Mannitol transport via PEP:Pyr PTS
   D-Mannitol [extracellular space] + Phosphoenolpyruvate [cytosol] => D-Mannitol 1-phosphate [cytosol] + Pyruvate [cytosol]
   Genes: (k141_27_7 and k141_27_8) or (k141_15_267 and k141_27_7 and k141_27_8)
   MetaNetX MNXR101677

120. Molybdate transport via ABC system, EC 3.6.3.29
   ATP [cytosol] + H2O [cytosol] + Molybdate [extracellular space] => ADP [cytosol] + H+ [cytosol] + Molybdate [cytosol] + Phosphate [cytosol]
   Genes: k141_16_236 or k141_43_118
   Rhea 22020, 22021; MetaNetX MNXR101689

121. Potassium/sodium symport system (periplasm)
   Potassium [periplasm] + Sodium [periplasm] => Potassium [cytosol] + Sodium [cytosol]
   Genes: k141_10_82

122. Potassium transport via uniport (facilitated diffusion)
   Potassium [extracellular space] <=> Potassium [cytosol]
   Genes: k141_24_115
   Rhea 29463, 29464; MetaNetX MNXR100950

123. Ammonium transport out via K+ antiport
   Potassium [cytosol] + Ammonium [extracellular space] => Potassium [extracellular space] + Ammonium [cytosol]
   Genes: k141_16_286
   MetaNetX MNXR101952

124. Potassium ABC transporter, EC 3.6.3.10, 3.6.3.12
   ATP [cytosol] + H2O [cytosol] + Potassium [extracellular space] => ADP [cytosol] + H+ [cytosol] + Potassium [cytosol] + Phosphate [cytosol]
   Genes: k141_28_82 or k141_28_83 or k141_28_84 or (k141_28_82 and k141_28_83 and k141_28_84)
   Rhea 16777, 16778; MetaNetX MNXR100657

125. Sodium proton antiporter (H:NA is 2)
   2 H+ [extracellular space] + Sodium [cytosol] => 2 H+ [cytosol] + Sodium [extracellular space]
   Genes: (k141_16_281 and k141_25_201) or (k141_25_201 and k141_28_34)
   Rhea 29251, 29252; MetaNetX MNXR101915

126. Ammonia ireversible transport (periplasm)
   H+ [periplasm] + Ammonium [periplasm] => H+ [cytosol] + Ammonium [cytosol]
   Genes: k141_16_286
   MetaNetX MNXR101953

127. Nickel transport via ABC system, EC 3.6.3.24
   ATP [cytosol] + H2O [cytosol] + Nickel [extracellular space] => ADP [cytosol] + H+ [cytosol] + Nickel [cytosol] + Phosphate [cytosol]
   Genes: k141_15_214 or k141_16_277
   Rhea 15557, 15558; MetaNetX MNXR101959

128. Nitrite transport in via proton symport, reversible
   H+ [extracellular space] + Nitrite [extracellular space] => H+ [cytosol] + Nitrite [cytosol]
   Genes: k141_16_248
   MetaNetX MNXR101984

129. OXAt_1
   Oxalate [extracellular space] <=> Oxalate [cytosol]

130. L phenylalanine reversible transport via proton symport
   H+ [extracellular space] + L-Phenylalanine [extracellular space] => H+ [cytosol] + L-Phenylalanine [cytosol]
   Genes: k141_15_163
   Rhea 28923, 28924; MetaNetX MNXR102635

131. Phosphate transport via ABC system, EC 3.6.3.27
   ATP [cytosol] + H2O [cytosol] + Phosphate [extracellular space] => ADP [cytosol] + H+ [cytosol] + 2 Phosphate [cytosol]
   Genes: k141_10_15 or k141_10_17 or k141_10_18 or k141_10_19 or (k141_10_15 and k141_10_17) or (k141_10_15 and k141_10_17 and k141_10_18) or (k141_10_15 and k141_10_17 and k141_10_18 and k141_10_19) or (k141_10_15 and k141_10_17 and k141_10_18 and k141_28_174) or (k141_10_15 and k141_10_16 and k141_10_17 and k141_10_18 and k141_28_174)
   Rhea 24440, 24441; MetaNetX MNXR102870

132. Propanoyl phosphate transport (transport mechanism unknown - evidence from biolog data)
   Propanoyl phosphate [extracellular space] <=> Propanoyl phosphate [cytosol]

133. Diphosphate transport in via ABC system
   ATP [cytosol] + H2O [cytosol] + Diphosphate [extracellular space] => ADP [cytosol] + H+ [cytosol] + Phosphate [cytosol] + Diphosphate [cytosol]
   Genes: k141_10_15 and k141_10_16 and k141_10_17 and k141_10_18 and k141_28_174
   MetaNetX MNXR103111

134. Tripeptide Opp3 transport
   ATP [cytosol] + H2O [cytosol] + Proline-histidine-glutamine tripeptide [extracellular space] => ADP [cytosol] + H+ [cytosol] + Phosphate [cytosol] + Proline-histidine-glutamine tripeptide [cytosol]
   Genes: k141_11_2 and k141_11_4 and k141_11_5 and k141_11_6 and k141_11_7

135. L-proline transport via ABC system
   ATP [cytosol] + H2O [cytosol] + L-Proline [extracellular space] => ADP [cytosol] + H+ [cytosol] + Phosphate [cytosol] + L-Proline [cytosol]
   Genes: k141_14_11 or k141_15_162 or k141_18_100 or k141_18_99 or k141_27_27 or (k141_16_121 and k141_16_122) or (k141_35_156 and k141_35_157)
   Rhea 29815, 29816; MetaNetX MNXR103210

136. Putrescine transport via ABC system, EC 3.6.3.31
   ATP [cytosol] + H2O [cytosol] + Putrescine [extracellular space] => ADP [cytosol] + H+ [cytosol] + Phosphate [cytosol] + Putrescine [cytosol]
   Genes: k141_16_262 or k141_16_333 or (k141_16_333 and k141_16_335) or (k141_16_333 and k141_16_336 and k141_1_48) or (k141_16_333 and k141_16_334 and k141_16_335 and k141_16_336)
   Rhea 29995, 29996; MetaNetX MNXR103338

137. Agmatine/putrescine antiporter (periplasm)
   Agmatine [periplasm] + Putrescine [cytosol] <=> Agmatine [cytosol] + Putrescine [periplasm]
   Genes: k141_15_163 or k141_18_41
   MetaNetX MNXR95553

138. Raffinose transport in via proton symport
   H+ [extracellular space] + Raffinose [extracellular space] => H+ [cytosol] + Raffinose [cytosol]
   MetaNetX MNXR103416

139. Riboflavin transport in via proton symport
   H+ [extracellular space] + Riboflavin C17H20N4O6 [extracellular space] => H+ [cytosol] + Riboflavin C17H20N4O6 [cytosol]
   Genes: k141_35_74 or (k141_15_230 and k141_15_231 and k141_15_232 and k141_35_74)
   MetaNetX MNXR104030

140. L-rhamnose transport (ATP-dependent)
   ATP [cytosol] + H2O [cytosol] + L-Rhamnose [extracellular space] => ADP [cytosol] + H+ [cytosol] + Phosphate [cytosol] + L-Rhamnose [cytosol]
   Genes: k141_11_5 and k141_11_7 and k141_15_216
   MetaNetX MNXR104040

141. Salicin transport via PEP:Pyr PTS
   Phosphoenolpyruvate [cytosol] + Salicin [extracellular space] => Pyruvate [cytosol] + Salicin 6-phosphate [cytosol]
   Genes: (k141_16_295 and k141_27_8) or (k141_27_7 and k141_27_8) or (k141_16_246 and k141_27_7 and k141_27_8)
   MetaNetX MNXR104266

142. SALCt
   Salicylate [extracellular space] <=> Salicylate [cytosol]

143. Tripeptide transport
   ATP [cytosol] + H2O [cytosol] + Serine-glutamine-glycine tripeptide [extracellular space] => ADP [cytosol] + H+ [cytosol] + Phosphate [cytosol] + Serine-glutamine-glycine tripeptide [cytosol]
   Genes: k141_26_4 or (k141_11_2 and k141_11_4 and k141_11_5 and k141_11_6 and k141_11_7)

144. L-serine transport via ABC system (periplasm)
   ATP [cytosol] + H2O [cytosol] + L-Serine [periplasm] => ADP [cytosol] + H+ [cytosol] + Phosphate [cytosol] + L-Serine [cytosol]
   Genes: k141_10_94 and k141_47_16
   MetaNetX MNXR104351

145. L serine reversible transport via proton symport
   H+ [extracellular space] + L-Serine [extracellular space] => H+ [cytosol] + L-Serine [cytosol]
   Genes: k141_15_163 or k141_18_41
   Rhea 28887, 28888; MetaNetX MNXR104352

146. Siderophore Mediated Iron Acquisition: Staphyloferrin A transport via ABC
   ATP [cytosol] + H2O [cytosol] + Iron bound extracellular staphyloferrin B [extracellular space] => ADP [cytosol] + Fe2+ [cytosol] + H+ [cytosol] + Phosphate [cytosol] + Staphyloferrin B [cytosol]
   Genes: k141_42_19 and k141_42_20 and k141_42_21

147. STFRNBt
   Staphyloferrin B [cytosol] => Staphyloferrin B [extracellular space]
   Genes: k141_18_94

148. Siderophore Mediated Iron Acquisition: Staphyloferrin B transport via ABC
   ATP [cytosol] + H2O [cytosol] + Iron bound extracellular staphyloferrin A [extracellular space] => ADP [cytosol] + Fe2+ [cytosol] + H+ [cytosol] + Phosphate [cytosol] + Staphyloferrin A [cytosol]
   Genes: k141_15_198 and k141_42_19 and k141_42_20 and k141_42_21

149. Siderophore Mediated Iron Acquisition: Staphyloferrin A export
   ATP [cytosol] + H2O [cytosol] + Staphyloferrin A [cytosol] => ADP [cytosol] + H+ [cytosol] + Phosphate [cytosol] + Staphyloferrin A [extracellular space]
   Genes: k141_42_19 and k141_42_20 and k141_42_21

150. Sulfate transport in via proton symport
   H+ [extracellular space] + Sulfate [extracellular space] => H+ [cytosol] + Sulfate [cytosol]
   Genes: k141_24_21
   Rhea 28574, 28575; MetaNetX MNXR104466

151. Spermidine transport via ABC system, EC 3.6.3.31
   ATP [cytosol] + H2O [cytosol] + Spermidine [extracellular space] => ADP [cytosol] + H+ [cytosol] + Phosphate [cytosol] + Spermidine [cytosol]
   Genes: k141_16_333 or k141_16_335 or (k141_16_333 and k141_16_335) or (k141_16_333 and k141_16_336 and k141_1_48) or (k141_16_333 and k141_16_334 and k141_16_335 and k141_16_336)
   Rhea 29999, 30000; MetaNetX MNXR104494

152. Sucrose ABC transporter (periplasm)
   ATP [cytosol] + H2O [cytosol] + Sucrose [periplasm] => ADP [cytosol] + H+ [cytosol] + Phosphate [cytosol] + Sucrose [cytosol]
   Genes: k141_11_25 and k141_18_58
   MetaNetX MNXR104639

153. Sucrose transport via PEP:Pyr PTS
   Phosphoenolpyruvate [cytosol] + Sucrose [extracellular space] => Pyruvate [cytosol] + Sucrose 6-phosphate [cytosol]
   Genes: k141_15_173 or (k141_27_7 and k141_27_8) or (k141_16_295 and k141_27_7 and k141_27_8) or (k141_27_7 and k141_27_8 and k141_35_85)
   MetaNetX MNXR104643

154. Sulfate transport via ABC system, EC 3.6.3.25
   ATP [cytosol] + H2O [cytosol] + Sulfate [extracellular space] => ADP [cytosol] + H+ [cytosol] + Phosphate [cytosol] + Sulfate [cytosol]
   Genes: k141_15_231 or k141_16_262 or k141_43_118 or (k141_10_18 and k141_18_58 and k141_24_2)
   Rhea 10192, 10193; MetaNetX MNXR104655

155. Sulfur diffusion
   Sulfur [extracellular space] <=> Sulfur [cytosol]
   Genes: none (spontaneous)
   MetaNetX MNXR138845

156. Taurine transport via ABC system, EC 3.6.3.36
   ATP [cytosol] + H2O [cytosol] + Taurine [extracellular space] => ADP [cytosol] + H+ [cytosol] + Phosphate [cytosol] + Taurine [cytosol]
   Genes: k141_16_345 or k141_25_110
   Rhea 14613, 14614; MetaNetX MNXR104732

157. Thymidine transport in via proton symport
   H+ [extracellular space] + Thymidine [extracellular space] => H+ [cytosol] + Thymidine [cytosol]
   Genes: k141_25_148
   Rhea 29955, 29956; MetaNetX MNXR104818

158. L threonine reversible transport via proton symport
   H+ [extracellular space] + L-Threonine [extracellular space] => H+ [cytosol] + L-Threonine [cytosol]
   Genes: k141_15_163
   Rhea 28883, 28884; MetaNetX MNXR104850

159. Trehalose  transport via ABC system
   ATP [cytosol] + H2O [cytosol] + Trehalose [extracellular space] => ADP [cytosol] + H+ [cytosol] + Phosphate [cytosol] + Trehalose [cytosol]
   Genes: k141_11_25 or k141_25_179
   MetaNetX MNXR104930

160. Trehalose transport via PEP:Pyr PTS, EC 2.7.1.69
   Phosphoenolpyruvate [cytosol] + Trehalose [extracellular space] => Pyruvate [cytosol] + Alpha,alpha'-Trehalose 6-phosphate [cytosol]
   Genes: k141_15_268 or (k141_15_173 and k141_27_7 and k141_27_8) or (k141_27_7 and k141_27_8 and k141_35_85)
   MetaNetX MNXR104931

161. L tryptophan reversible transport via proton symport
   H+ [extracellular space] + L-Tryptophan [extracellular space] => H+ [cytosol] + L-Tryptophan [cytosol]
   Genes: k141_15_163
   Rhea 28879, 28880; MetaNetX MNXR104950

162. Thiosulfate transport via ABC system, EC 3.6.3.25
   ATP [cytosol] + H2O [cytosol] + Thiosulfate [extracellular space] => ADP [cytosol] + H+ [cytosol] + Phosphate [cytosol] + Thiosulfate [cytosol]
   Genes: k141_15_231 or k141_43_118
   Rhea 29871, 29872; MetaNetX MNXR104964

163. Trithionate transport
   Trithionate [extracellular space] => Trithionate [periplasm]
   MetaNetX MNXR104975

164. L tyrosine reversible transport via proton symport
   H+ [extracellular space] + L-Tyrosine [extracellular space] => H+ [cytosol] + L-Tyrosine [cytosol]
   Genes: k141_15_163
   Rhea 28875, 28876; MetaNetX MNXR105003

165. Urate permease
   H+ [extracellular space] + Urate [extracellular space] => H+ [cytosol] + Urate [cytosol]
   Genes: k141_44_27
   MetaNetX MNXR105146

166. Uracil transport in via proton symport
   H+ [extracellular space] + Uracil [extracellular space] => H+ [cytosol] + Uracil [cytosol]
   Genes: k141_25_84 or k141_44_27
   Rhea 29239, 29240; MetaNetX MNXR105148

167. L-valine transport via ABC system
   ATP [cytosol] + H2O [cytosol] + L-Valine [extracellular space] => ADP [cytosol] + H+ [cytosol] + Phosphate [cytosol] + L-Valine [cytosol]
   Genes: k141_14_11 or k141_15_162 or k141_18_100 or k141_18_99 or k141_27_27 or (k141_10_94 and k141_43_118)
   Rhea 29803, 29804; MetaNetX MNXR105187

168. L valine reversible transport via proton symport
   H+ [extracellular space] + L-Valine [extracellular space] => H+ [cytosol] + L-Valine [cytosol]
   Genes: k141_15_164 or k141_18_63 or k141_42_77
   MetaNetX MNXR105188

169. Xanthine transport in via proton symport
   H+ [extracellular space] + Xanthine [extracellular space] => H+ [cytosol] + Xanthine [cytosol]
   Genes: k141_25_84 or k141_44_27
   Rhea 29663, 29664; MetaNetX MNXR105227

170. Xylotriose ABC transport
   ATP [cytosol] + H2O [cytosol] + Xylotriose [extracellular space] => ADP [cytosol] + H+ [cytosol] + Phosphate [cytosol] + Xylotriose [cytosol]
   Genes: k141_16_237
   MetaNetX MNXR105250

171. Oligo-xylan ABC transport
   ATP [cytosol] + H2O [cytosol] + Xylan (4 backbone units, 1 glcur side chain) [extracellular space] => ADP [cytosol] + H+ [cytosol] + Phosphate [cytosol] + Xylan (4 backbone units, 1 glcur side chain) [cytosol]
   Genes: k141_16_237 or (k141_11_6 and k141_11_7 and k141_15_213 and k141_15_214)
   MetaNetX MNXR105251

172. Xylobiose ABC transport
   ATP [cytosol] + H2O [cytosol] + Xylobiose [extracellular space] => ADP [cytosol] + H+ [cytosol] + Phosphate [cytosol] + Xylobiose [cytosol]
   Genes: k141_16_237
   MetaNetX MNXR105252

173. D-xylose transport via ABC system
   ATP [cytosol] + H2O [cytosol] + D-Xylose [extracellular space] => ADP [cytosol] + H+ [cytosol] + Phosphate [cytosol] + D-Xylose [cytosol]
   Genes: k141_16_237 or (k141_15_282 and k141_43_117) or (k141_11_6 and k141_11_7 and k141_15_213 and k141_15_214)
   Rhea 29899, 29900; MetaNetX MNXR105268

174. D-xylose transport in via proton symport
   H+ [extracellular space] + D-Xylose [extracellular space] => H+ [cytosol] + D-Xylose [cytosol]
   Genes: k141_16_49 or k141_25_203
   Rhea 28959, 28960; MetaNetX MNXR105271

175. Zinc transport via ABC system, EC 3.6.3.5
   ATP [cytosol] + H2O [cytosol] + Zinc [extracellular space] => ADP [cytosol] + H+ [cytosol] + Phosphate [cytosol] + Zinc [cytosol]
   Genes: k141_18_42 or k141_28_185 or (k141_18_43 and k141_43_42) or (k141_43_41 and k141_43_42) or (k141_18_44 and k141_43_41 and k141_43_42) or (k141_3_5 and k141_43_41 and k141_43_42) or (k141_3_5 and k141_43_41 and k141_43_94) or (k141_43_41 and k141_43_42 and k141_43_43)
   Rhea 29795, 29796; MetaNetX MNXR105281

176. Facilitated diffusion
   Folate [extracellular space] => Folate [cytosol]
   Genes: k141_15_230 and k141_15_231 and k141_15_232
   MetaNetX MNXR105408

177. Acetoin transport via ABC system
   R Acetoin [extracellular space] + ATP [cytosol] + H2O [cytosol] => R Acetoin [cytosol] + ADP [cytosol] + H+ [cytosol] + Phosphate [cytosol]
   Genes: k141_28_5 or (k141_28_10 and k141_47_16)
   MetaNetX MNXR95424

178. Acetoin efflux  via ABC system
   R Acetoin [cytosol] + ATP [cytosol] + H2O [cytosol] => R Acetoin [extracellular space] + ADP [cytosol] + H+ [cytosol] + Phosphate [cytosol]
   Genes: k141_28_10 and k141_47_16
   MetaNetX MNXR95425

179. Choline transport via ABC system
   ATP [cytosol] + Choline [extracellular space] + H2O [cytosol] => ADP [cytosol] + Choline [cytosol] + H+ [cytosol] + Phosphate [cytosol]
   Genes: (k141_35_156 and k141_35_157) or (k141_16_121 and k141_35_156 and k141_35_157)
   Rhea 38715, 38716; MetaNetX MNXR96691

180. T00114b
   ATP [cytosol] + Choline [cytosol] + H2O [cytosol] => ADP [cytosol] + Choline [extracellular space] + H+ [cytosol] + Phosphate [cytosol]
   Genes: k141_35_156 and k141_35_157

181. Cobalt (Co+2) transport via diffusion (extracellular to cytoplasm)
   Co2+ [cytosol] <=> Co2+ [extracellular space]
   Genes: k141_0_18 or k141_15_85 or k141_24_45 or k141_25_70
   Rhea 28578, 28579; MetaNetX MNXR96821

182. Cobalt transport via ABC system
   ATP [cytosol] + Co2+ [extracellular space] + H2O [cytosol] => ADP [cytosol] + Co2+ [cytosol] + H+ [cytosol] + Phosphate [cytosol]
   Genes: k141_15_231 or k141_50_20 or (k141_15_230 and k141_15_231 and k141_15_232)
   Rhea 32779, 32780; MetaNetX MNXR96862

183. Copper transport via ABC system, EC 3.6.3.4
   ATP [cytosol] + Copper [extracellular space] + H2O [cytosol] => ADP [cytosol] + Copper [cytosol] + H+ [cytosol] + Phosphate [cytosol]
   Genes: k141_28_180
   Rhea 10376, 10377; MetaNetX MNXR96952

184. Copper export via ATPase, EC 3.6.3.4
   ATP [cytosol] + Copper [cytosol] + H2O [cytosol] => ADP [cytosol] + Copper [extracellular space] + H+ [cytosol] + Phosphate [cytosol]
   Genes: k141_28_179 or k141_28_180 or (k141_28_179 and k141_28_180)
   Rhea 10376, 10377; MetaNetX MNXR96950

185. D-methionine transport via ABC system
   ATP [cytosol] + H2O [cytosol] + D-Methionine [extracellular space] => ADP [cytosol] + H+ [cytosol] + D-Methionine [cytosol] + Phosphate [cytosol]
   Genes: (k141_15_162 and k141_27_27) or (k141_16_277 and k141_16_278) or (k141_16_203 and k141_16_204 and k141_16_205) or (k141_16_203 and k141_16_205 and k141_25_156) or (k141_16_277 and k141_16_278 and k141_16_279) or (k141_16_277 and k141_16_279 and k141_25_156)
   Rhea 29767, 29768; MetaNetX MNXR101472

186. Methionine antiporter
   H+ [extracellular space] + D-Methionine [cytosol] => H+ [cytosol] + D-Methionine [extracellular space]
   Genes: k141_16_281

187. Magnesium transport via ABC system, EC 3.6.3.2
   ATP [cytosol] + H2O [cytosol] + Magnesium [extracellular space] => ADP [cytosol] + H+ [cytosol] + Magnesium [cytosol] + Phosphate [cytosol]
   Genes: k141_15_85 or k141_16_274
   Rhea 10260, 10261; MetaNetX MNXR101505

188. Magnesium transport in/out via permease (no H+)
   Magnesium [cytosol] <=> Magnesium [extracellular space]
   Genes: k141_0_18 or k141_15_85 or k141_24_45 or k141_25_70 or k141_45_47 or k141_50_22
   Rhea 29827, 29828; MetaNetX MNXR101507

189. Manganese transport via ABC system, EC 3.6.3.35
   ATP [cytosol] + H2O [cytosol] + Manganese [extracellular space] => ADP [cytosol] + H+ [cytosol] + Manganese [cytosol] + Phosphate [cytosol]
   Genes: k141_14_8 or (k141_18_42 and k141_18_43) or (k141_18_43 and k141_43_42) or (k141_18_42 and k141_18_43 and k141_18_44)
   Rhea 17365, 17366; MetaNetX MNXR101680

190. Mn2t
   2 H+ [extracellular space] + Manganese [cytosol] => 2 H+ [cytosol] + Manganese [extracellular space]
   Genes: k141_28_236

191. Manganese transport in via proton symport
   H+ [extracellular space] + Manganese [extracellular space] => H+ [cytosol] + Manganese [cytosol]
   Genes: k141_28_236
   Rhea 29007, 29008; MetaNetX MNXR101681

192. D-ribose transport via ABC system, EC 3.6.3.17
   ATP [cytosol] + H2O [cytosol] + D-Ribose [extracellular space] => ADP [cytosol] + H+ [cytosol] + Phosphate [cytosol] + D-Ribose [cytosol]
   Genes: k141_11_25 or k141_15_282 or k141_18_58 or (k141_15_282 and k141_16_162) or (k141_11_25 and k141_16_264 and k141_18_57) or (k141_15_282 and k141_15_287 and k141_16_162)
   Rhea 29903, 29904; MetaNetX MNXR104034

193. D ribose transport out via ABC system
   ATP [cytosol] + H2O [cytosol] + D-Ribose [cytosol] => ADP [cytosol] + H+ [cytosol] + Phosphate [cytosol] + D-Ribose [extracellular space]
   Genes: k141_16_162 or k141_16_163 or (k141_15_282 and k141_16_162)
   Rhea 29903, 29904; MetaNetX MNXR104035

Subsystem: Transport